Water-water cycle in an organism or community that the file does not name (part 41 of 47)
Subsystem of Model Exported from COBRA Toolbox (emilpaulitz/PCM), a genome-scale metabolic model of an organism or community that the file does not name. It holds 1231 reactions and 67 genes.

1079. photosystem II (PSII_h_EXP_780), EC 1.10.3.9
   2 H2O, water [chloroplast] + 4 H+, proton [chloroplast] + 4 Photon [chloroplast] + 2 Plastoquinone-9 [chloroplast] + 0.0101535 prot_G00236 [chloroplast] + 0.00851752 prot_G00247 [chloroplast] + 0.0043989 prot_G00294 [chloroplast] + 0.00585607 prot_G00357 [chloroplast] + 0.00411388 prot_G00602 [chloroplast] + 0.00354605 prot_G00645 [chloroplast] + 0.00334461 prot_G00899 [chloroplast] + 0.0105954 prot_G00948 [chloroplast] + 0.00747528 prot_G01087 [chloroplast] + 0.0170967 prot_G01606 [chloroplast] + 0.0115563 prot_G01681 [chloroplast] + 0.0033811 prot_G01701 [chloroplast] + 0.0266649 prot_G01722 [chloroplast] + 0.0144323 prot_P56761 [chloroplast] + 0.00342562 prot_P56779 [chloroplast] + 0.00150243 prot_P56781 [chloroplast] + 0.0025454 prot_P56782 [chloroplast] + 0.00239724 prot_P56790 [chloroplast] + 0.00163125 prot_P60129 [chloroplast] + 0.00139477 prot_P61839 [chloroplast] + 0.00161446 prot_P62095 [chloroplast] + 0.00152104 prot_P62100 [chloroplast] + 0.00138054 prot_P62109 [chloroplast] + 0.00172321 prot_P62113 [chloroplast] -> O2, oxygen [chloroplast] + 4 H+, proton [thylakoidLumen] + 2 Plastoquinol-9 [chloroplast]
   Genes: ATSah_0_CG10340 and ATSah_0_CG10620 and ATSah_0_CG10890 and ATSah_0_CG11090 and ATSah_0_1G15510 and ATSah_0_1G42560 and ATSah_0_1G60130 and ATSah_0_1G70900 and ATSah_0_2G15380 and ATSah_0_2G30860 and ATSah_0_3G30240 and ATSah_0_3G46130 and ATSah_0_4G14820 and AtCg00070 and AtCg00080 and AtCg00220 and AtCg00270 and AtCg00300 and AtCg00550 and AtCg00560 and AtCg00570 and AtCg00580 and AtCg00690 and AtCg00700
   KEGG R09503; MetaNetX MNXR112923

1080. photosystem II (PSII_h_EXP_781), EC 1.10.3.9
   2 H2O, water [chloroplast] + 4 H+, proton [chloroplast] + 4 Photon [chloroplast] + 2 Plastoquinone-9 [chloroplast] + 0.0101535 prot_G00236 [chloroplast] + 0.00851752 prot_G00247 [chloroplast] + 0.0043989 prot_G00294 [chloroplast] + 0.00585607 prot_G00357 [chloroplast] + 0.00411388 prot_G00602 [chloroplast] + 0.00354605 prot_G00645 [chloroplast] + 0.00334461 prot_G00899 [chloroplast] + 0.0105954 prot_G00948 [chloroplast] + 0.00747528 prot_G01087 [chloroplast] + 0.0033811 prot_G01673 [chloroplast] + 0.0115563 prot_G01681 [chloroplast] + 0.0170967 prot_G01712 [chloroplast] + 0.0266649 prot_G01722 [chloroplast] + 0.0144323 prot_P56761 [chloroplast] + 0.00342562 prot_P56779 [chloroplast] + 0.00150243 prot_P56781 [chloroplast] + 0.0025454 prot_P56782 [chloroplast] + 0.00239724 prot_P56790 [chloroplast] + 0.00163125 prot_P60129 [chloroplast] + 0.00139477 prot_P61839 [chloroplast] + 0.00161446 prot_P62095 [chloroplast] + 0.00152104 prot_P62100 [chloroplast] + 0.00138054 prot_P62109 [chloroplast] + 0.00172321 prot_P62113 [chloroplast] -> O2, oxygen [chloroplast] + 4 H+, proton [thylakoidLumen] + 2 Plastoquinol-9 [chloroplast]
   Genes: ATSah_0_CG10340 and ATSah_0_CG10620 and ATSah_0_CG10880 and ATSah_0_CG11100 and ATSah_0_1G15510 and ATSah_0_1G42560 and ATSah_0_1G60130 and ATSah_0_1G70900 and ATSah_0_2G15380 and ATSah_0_2G30860 and ATSah_0_3G30240 and ATSah_0_3G46130 and ATSah_0_4G14820 and AtCg00070 and AtCg00080 and AtCg00220 and AtCg00270 and AtCg00300 and AtCg00550 and AtCg00560 and AtCg00570 and AtCg00580 and AtCg00690 and AtCg00700
   KEGG R09503; MetaNetX MNXR112923

1081. photosystem II (PSII_h_EXP_782), EC 1.10.3.9
   2 H2O, water [chloroplast] + 4 H+, proton [chloroplast] + 4 Photon [chloroplast] + 2 Plastoquinone-9 [chloroplast] + 0.0101535 prot_G00236 [chloroplast] + 0.00851752 prot_G00247 [chloroplast] + 0.0043989 prot_G00294 [chloroplast] + 0.00585607 prot_G00357 [chloroplast] + 0.00411388 prot_G00602 [chloroplast] + 0.00354605 prot_G00645 [chloroplast] + 0.00334461 prot_G00899 [chloroplast] + 0.0105954 prot_G00948 [chloroplast] + 0.00747528 prot_G01087 [chloroplast] + 0.0033811 prot_G01591 [chloroplast] + 0.0170967 prot_G01637 [chloroplast] + 0.0115563 prot_G01681 [chloroplast] + 0.0266649 prot_G01722 [chloroplast] + 0.0144323 prot_P56761 [chloroplast] + 0.00342562 prot_P56779 [chloroplast] + 0.00150243 prot_P56781 [chloroplast] + 0.0025454 prot_P56782 [chloroplast] + 0.00239724 prot_P56790 [chloroplast] + 0.00163125 prot_P60129 [chloroplast] + 0.00139477 prot_P61839 [chloroplast] + 0.00161446 prot_P62095 [chloroplast] + 0.00152104 prot_P62100 [chloroplast] + 0.00138054 prot_P62109 [chloroplast] + 0.00172321 prot_P62113 [chloroplast] -> O2, oxygen [chloroplast] + 4 H+, proton [thylakoidLumen] + 2 Plastoquinol-9 [chloroplast]
   Genes: ATSah_0_CG10340 and ATSah_0_CG10620 and ATSah_0_CG10980 and ATSah_0_CG10990 and ATSah_0_1G15510 and ATSah_0_1G42560 and ATSah_0_1G60130 and ATSah_0_1G70900 and ATSah_0_2G15380 and ATSah_0_2G30860 and ATSah_0_3G30240 and ATSah_0_3G46130 and ATSah_0_4G14820 and AtCg00070 and AtCg00080 and AtCg00220 and AtCg00270 and AtCg00300 and AtCg00550 and AtCg00560 and AtCg00570 and AtCg00580 and AtCg00690 and AtCg00700
   KEGG R09503; MetaNetX MNXR112923

1082. photosystem II (PSII_h_EXP_783), EC 1.10.3.9
   2 H2O, water [chloroplast] + 4 H+, proton [chloroplast] + 4 Photon [chloroplast] + 2 Plastoquinone-9 [chloroplast] + 0.0101535 prot_G00236 [chloroplast] + 0.00851752 prot_G00247 [chloroplast] + 0.0043989 prot_G00294 [chloroplast] + 0.00585607 prot_G00357 [chloroplast] + 0.00411388 prot_G00602 [chloroplast] + 0.00354605 prot_G00645 [chloroplast] + 0.00334461 prot_G00899 [chloroplast] + 0.0105954 prot_G00948 [chloroplast] + 0.00747528 prot_G01087 [chloroplast] + 0.0266649 prot_G01579 [chloroplast] + 0.0033811 prot_G01591 [chloroplast] + 0.0170967 prot_G01606 [chloroplast] + 0.0115563 prot_G01681 [chloroplast] + 0.0144323 prot_P56761 [chloroplast] + 0.00342562 prot_P56779 [chloroplast] + 0.00150243 prot_P56781 [chloroplast] + 0.0025454 prot_P56782 [chloroplast] + 0.00239724 prot_P56790 [chloroplast] + 0.00163125 prot_P60129 [chloroplast] + 0.00139477 prot_P61839 [chloroplast] + 0.00161446 prot_P62095 [chloroplast] + 0.00152104 prot_P62100 [chloroplast] + 0.00138054 prot_P62109 [chloroplast] + 0.00172321 prot_P62113 [chloroplast] -> O2, oxygen [chloroplast] + 4 H+, proton [thylakoidLumen] + 2 Plastoquinol-9 [chloroplast]
   Genes: ATSah_0_CG10340 and ATSah_0_CG10480 and ATSah_0_CG10990 and ATSah_0_CG11090 and ATSah_0_1G15510 and ATSah_0_1G42560 and ATSah_0_1G60130 and ATSah_0_1G70900 and ATSah_0_2G15380 and ATSah_0_2G30860 and ATSah_0_3G30240 and ATSah_0_3G46130 and ATSah_0_4G14820 and AtCg00070 and AtCg00080 and AtCg00220 and AtCg00270 and AtCg00300 and AtCg00550 and AtCg00560 and AtCg00570 and AtCg00580 and AtCg00690 and AtCg00700
   KEGG R09503; MetaNetX MNXR112923

1083. photosystem II (PSII_h_EXP_784), EC 1.10.3.9
   2 H2O, water [chloroplast] + 4 H+, proton [chloroplast] + 4 Photon [chloroplast] + 2 Plastoquinone-9 [chloroplast] + 0.0101535 prot_G00236 [chloroplast] + 0.00851752 prot_G00247 [chloroplast] + 0.0043989 prot_G00294 [chloroplast] + 0.00585607 prot_G00357 [chloroplast] + 0.00411388 prot_G00602 [chloroplast] + 0.00354605 prot_G00645 [chloroplast] + 0.00334461 prot_G00899 [chloroplast] + 0.0105954 prot_G00948 [chloroplast] + 0.00747528 prot_G01087 [chloroplast] + 0.0266649 prot_G01579 [chloroplast] + 0.0170967 prot_G01637 [chloroplast] + 0.0033811 prot_G01673 [chloroplast] + 0.0115563 prot_G01681 [chloroplast] + 0.0144323 prot_P56761 [chloroplast] + 0.00342562 prot_P56779 [chloroplast] + 0.00150243 prot_P56781 [chloroplast] + 0.0025454 prot_P56782 [chloroplast] + 0.00239724 prot_P56790 [chloroplast] + 0.00163125 prot_P60129 [chloroplast] + 0.00139477 prot_P61839 [chloroplast] + 0.00161446 prot_P62095 [chloroplast] + 0.00152104 prot_P62100 [chloroplast] + 0.00138054 prot_P62109 [chloroplast] + 0.00172321 prot_P62113 [chloroplast] -> O2, oxygen [chloroplast] + 4 H+, proton [thylakoidLumen] + 2 Plastoquinol-9 [chloroplast]
   Genes: ATSah_0_CG10340 and ATSah_0_CG10480 and ATSah_0_CG10980 and ATSah_0_CG11100 and ATSah_0_1G15510 and ATSah_0_1G42560 and ATSah_0_1G60130 and ATSah_0_1G70900 and ATSah_0_2G15380 and ATSah_0_2G30860 and ATSah_0_3G30240 and ATSah_0_3G46130 and ATSah_0_4G14820 and AtCg00070 and AtCg00080 and AtCg00220 and AtCg00270 and AtCg00300 and AtCg00550 and AtCg00560 and AtCg00570 and AtCg00580 and AtCg00690 and AtCg00700
   KEGG R09503; MetaNetX MNXR112923

1084. photosystem II (PSII_h_EXP_785), EC 1.10.3.9
   2 H2O, water [chloroplast] + 4 H+, proton [chloroplast] + 4 Photon [chloroplast] + 2 Plastoquinone-9 [chloroplast] + 0.0101535 prot_G00236 [chloroplast] + 0.00851752 prot_G00247 [chloroplast] + 0.0043989 prot_G00294 [chloroplast] + 0.00585607 prot_G00357 [chloroplast] + 0.00411388 prot_G00602 [chloroplast] + 0.00354605 prot_G00645 [chloroplast] + 0.00334461 prot_G00899 [chloroplast] + 0.0105954 prot_G00948 [chloroplast] + 0.00747528 prot_G01087 [chloroplast] + 0.0170967 prot_G01606 [chloroplast] + 0.0266649 prot_G01623 [chloroplast] + 0.0118793 prot_G01662 [chloroplast] + 0.0033811 prot_G01673 [chloroplast] + 0.0144323 prot_P56761 [chloroplast] + 0.00342562 prot_P56779 [chloroplast] + 0.00150243 prot_P56781 [chloroplast] + 0.0025454 prot_P56782 [chloroplast] + 0.00239724 prot_P56790 [chloroplast] + 0.00163125 prot_P60129 [chloroplast] + 0.00139477 prot_P61839 [chloroplast] + 0.00161446 prot_P62095 [chloroplast] + 0.00152104 prot_P62100 [chloroplast] + 0.00138054 prot_P62109 [chloroplast] + 0.00172321 prot_P62113 [chloroplast] -> O2, oxygen [chloroplast] + 4 H+, proton [thylakoidLumen] + 2 Plastoquinol-9 [chloroplast]
   Genes: ATSah_0_CG10150 and ATSah_0_CG10560 and ATSah_0_CG11090 and ATSah_0_CG11100 and ATSah_0_1G15510 and ATSah_0_1G42560 and ATSah_0_1G60130 and ATSah_0_1G70900 and ATSah_0_2G15380 and ATSah_0_2G30860 and ATSah_0_3G30240 and ATSah_0_3G46130 and ATSah_0_4G14820 and AtCg00070 and AtCg00080 and AtCg00220 and AtCg00270 and AtCg00300 and AtCg00550 and AtCg00560 and AtCg00570 and AtCg00580 and AtCg00690 and AtCg00700
   KEGG R09503; MetaNetX MNXR112923

1085. photosystem II (PSII_h_EXP_786), EC 1.10.3.9
   2 H2O, water [chloroplast] + 4 H+, proton [chloroplast] + 4 Photon [chloroplast] + 2 Plastoquinone-9 [chloroplast] + 0.0101535 prot_G00236 [chloroplast] + 0.00851752 prot_G00247 [chloroplast] + 0.0043989 prot_G00294 [chloroplast] + 0.00585607 prot_G00357 [chloroplast] + 0.00411388 prot_G00602 [chloroplast] + 0.00354605 prot_G00645 [chloroplast] + 0.00334461 prot_G00899 [chloroplast] + 0.0105954 prot_G00948 [chloroplast] + 0.00747528 prot_G01087 [chloroplast] + 0.0033811 prot_G01591 [chloroplast] + 0.0170967 prot_G01606 [chloroplast] + 0.0118793 prot_G01662 [chloroplast] + 0.0266649 prot_G01737 [chloroplast] + 0.0144323 prot_P56761 [chloroplast] + 0.00342562 prot_P56779 [chloroplast] + 0.00150243 prot_P56781 [chloroplast] + 0.0025454 prot_P56782 [chloroplast] + 0.00239724 prot_P56790 [chloroplast] + 0.00163125 prot_P60129 [chloroplast] + 0.00139477 prot_P61839 [chloroplast] + 0.00161446 prot_P62095 [chloroplast] + 0.00152104 prot_P62100 [chloroplast] + 0.00138054 prot_P62109 [chloroplast] + 0.00172321 prot_P62113 [chloroplast] -> O2, oxygen [chloroplast] + 4 H+, proton [thylakoidLumen] + 2 Plastoquinol-9 [chloroplast]
   Genes: ATSah_0_CG10150 and ATSah_0_CG10660 and ATSah_0_CG10990 and ATSah_0_CG11090 and ATSah_0_1G15510 and ATSah_0_1G42560 and ATSah_0_1G60130 and ATSah_0_1G70900 and ATSah_0_2G15380 and ATSah_0_2G30860 and ATSah_0_3G30240 and ATSah_0_3G46130 and ATSah_0_4G14820 and AtCg00070 and AtCg00080 and AtCg00220 and AtCg00270 and AtCg00300 and AtCg00550 and AtCg00560 and AtCg00570 and AtCg00580 and AtCg00690 and AtCg00700
   KEGG R09503; MetaNetX MNXR112923

1086. photosystem II (PSII_h_EXP_787), EC 1.10.3.9
   2 H2O, water [chloroplast] + 4 H+, proton [chloroplast] + 4 Photon [chloroplast] + 2 Plastoquinone-9 [chloroplast] + 0.0101535 prot_G00236 [chloroplast] + 0.00851752 prot_G00247 [chloroplast] + 0.0043989 prot_G00294 [chloroplast] + 0.00585607 prot_G00357 [chloroplast] + 0.00411388 prot_G00602 [chloroplast] + 0.00354605 prot_G00645 [chloroplast] + 0.00334461 prot_G00899 [chloroplast] + 0.0105954 prot_G00948 [chloroplast] + 0.00747528 prot_G01087 [chloroplast] + 0.0170967 prot_G01637 [chloroplast] + 0.0118793 prot_G01662 [chloroplast] + 0.0033811 prot_G01673 [chloroplast] + 0.0266649 prot_G01737 [chloroplast] + 0.0144323 prot_P56761 [chloroplast] + 0.00342562 prot_P56779 [chloroplast] + 0.00150243 prot_P56781 [chloroplast] + 0.0025454 prot_P56782 [chloroplast] + 0.00239724 prot_P56790 [chloroplast] + 0.00163125 prot_P60129 [chloroplast] + 0.00139477 prot_P61839 [chloroplast] + 0.00161446 prot_P62095 [chloroplast] + 0.00152104 prot_P62100 [chloroplast] + 0.00138054 prot_P62109 [chloroplast] + 0.00172321 prot_P62113 [chloroplast] -> O2, oxygen [chloroplast] + 4 H+, proton [thylakoidLumen] + 2 Plastoquinol-9 [chloroplast]
   Genes: ATSah_0_CG10150 and ATSah_0_CG10660 and ATSah_0_CG10980 and ATSah_0_CG11100 and ATSah_0_1G15510 and ATSah_0_1G42560 and ATSah_0_1G60130 and ATSah_0_1G70900 and ATSah_0_2G15380 and ATSah_0_2G30860 and ATSah_0_3G30240 and ATSah_0_3G46130 and ATSah_0_4G14820 and AtCg00070 and AtCg00080 and AtCg00220 and AtCg00270 and AtCg00300 and AtCg00550 and AtCg00560 and AtCg00570 and AtCg00580 and AtCg00690 and AtCg00700
   KEGG R09503; MetaNetX MNXR112923

1087. photosystem II (PSII_h_EXP_788), EC 1.10.3.9
   2 H2O, water [chloroplast] + 4 H+, proton [chloroplast] + 4 Photon [chloroplast] + 2 Plastoquinone-9 [chloroplast] + 0.0101535 prot_G00236 [chloroplast] + 0.00851752 prot_G00247 [chloroplast] + 0.0043989 prot_G00294 [chloroplast] + 0.00585607 prot_G00357 [chloroplast] + 0.00411388 prot_G00602 [chloroplast] + 0.00354605 prot_G00645 [chloroplast] + 0.00334461 prot_G00899 [chloroplast] + 0.0105954 prot_G00948 [chloroplast] + 0.00747528 prot_G01087 [chloroplast] + 0.0170967 prot_G01606 [chloroplast] + 0.0033811 prot_G01673 [chloroplast] + 0.0118793 prot_G01704 [chloroplast] + 0.0266649 prot_G01737 [chloroplast] + 0.0144323 prot_P56761 [chloroplast] + 0.00342562 prot_P56779 [chloroplast] + 0.00150243 prot_P56781 [chloroplast] + 0.0025454 prot_P56782 [chloroplast] + 0.00239724 prot_P56790 [chloroplast] + 0.00163125 prot_P60129 [chloroplast] + 0.00139477 prot_P61839 [chloroplast] + 0.00161446 prot_P62095 [chloroplast] + 0.00152104 prot_P62100 [chloroplast] + 0.00138054 prot_P62109 [chloroplast] + 0.00172321 prot_P62113 [chloroplast] -> O2, oxygen [chloroplast] + 4 H+, proton [thylakoidLumen] + 2 Plastoquinol-9 [chloroplast]
   Genes: ATSah_0_CG10040 and ATSah_0_CG10660 and ATSah_0_CG11090 and ATSah_0_CG11100 and ATSah_0_1G15510 and ATSah_0_1G42560 and ATSah_0_1G60130 and ATSah_0_1G70900 and ATSah_0_2G15380 and ATSah_0_2G30860 and ATSah_0_3G30240 and ATSah_0_3G46130 and ATSah_0_4G14820 and AtCg00070 and AtCg00080 and AtCg00220 and AtCg00270 and AtCg00300 and AtCg00550 and AtCg00560 and AtCg00570 and AtCg00580 and AtCg00690 and AtCg00700
   KEGG R09503; MetaNetX MNXR112923

1088. photosystem II (PSII_h_EXP_789), EC 1.10.3.9
   2 H2O, water [chloroplast] + 4 H+, proton [chloroplast] + 4 Photon [chloroplast] + 2 Plastoquinone-9 [chloroplast] + 0.0101535 prot_G00236 [chloroplast] + 0.00851752 prot_G00247 [chloroplast] + 0.0043989 prot_G00294 [chloroplast] + 0.00585607 prot_G00357 [chloroplast] + 0.00411388 prot_G00602 [chloroplast] + 0.00354605 prot_G00645 [chloroplast] + 0.00334461 prot_G00899 [chloroplast] + 0.0105954 prot_G00948 [chloroplast] + 0.00747528 prot_G01087 [chloroplast] + 0.0170967 prot_G01606 [chloroplast] + 0.0266649 prot_G01623 [chloroplast] + 0.0115563 prot_G01681 [chloroplast] + 0.0033811 prot_G01701 [chloroplast] + 0.0144323 prot_P56761 [chloroplast] + 0.00342562 prot_P56779 [chloroplast] + 0.00150243 prot_P56781 [chloroplast] + 0.0025454 prot_P56782 [chloroplast] + 0.00239724 prot_P56790 [chloroplast] + 0.00163125 prot_P60129 [chloroplast] + 0.00139477 prot_P61839 [chloroplast] + 0.00161446 prot_P62095 [chloroplast] + 0.00152104 prot_P62100 [chloroplast] + 0.00138054 prot_P62109 [chloroplast] + 0.00172321 prot_P62113 [chloroplast] -> O2, oxygen [chloroplast] + 4 H+, proton [thylakoidLumen] + 2 Plastoquinol-9 [chloroplast]
   Genes: ATSah_0_CG10340 and ATSah_0_CG10560 and ATSah_0_CG10890 and ATSah_0_CG11090 and ATSah_0_1G15510 and ATSah_0_1G42560 and ATSah_0_1G60130 and ATSah_0_1G70900 and ATSah_0_2G15380 and ATSah_0_2G30860 and ATSah_0_3G30240 and ATSah_0_3G46130 and ATSah_0_4G14820 and AtCg00070 and AtCg00080 and AtCg00220 and AtCg00270 and AtCg00300 and AtCg00550 and AtCg00560 and AtCg00570 and AtCg00580 and AtCg00690 and AtCg00700
   KEGG R09503; MetaNetX MNXR112923

1089. photosystem II (PSII_h_EXP_79), EC 1.10.3.9
   2 H2O, water [chloroplast] + 4 H+, proton [chloroplast] + 4 Photon [chloroplast] + 2 Plastoquinone-9 [chloroplast] + 0.0101535 prot_G00236 [chloroplast] + 0.00851752 prot_G00247 [chloroplast] + 0.0043989 prot_G00294 [chloroplast] + 0.00585607 prot_G00357 [chloroplast] + 0.00411388 prot_G00602 [chloroplast] + 0.00354605 prot_G00645 [chloroplast] + 0.00334461 prot_G00899 [chloroplast] + 0.00721216 prot_G00996 [chloroplast] + 0.0106338 prot_G01424 [chloroplast] + 0.0170967 prot_G01637 [chloroplast] + 0.0033811 prot_G01673 [chloroplast] + 0.0118793 prot_G01693 [chloroplast] + 0.0266649 prot_G01748 [chloroplast] + 0.0144323 prot_P56761 [chloroplast] + 0.00342562 prot_P56779 [chloroplast] + 0.00150243 prot_P56781 [chloroplast] + 0.0025454 prot_P56782 [chloroplast] + 0.00239724 prot_P56790 [chloroplast] + 0.00163125 prot_P60129 [chloroplast] + 0.00139477 prot_P61839 [chloroplast] + 0.00161446 prot_P62095 [chloroplast] + 0.00152104 prot_P62100 [chloroplast] + 0.00138054 prot_P62109 [chloroplast] + 0.00172321 prot_P62113 [chloroplast] -> O2, oxygen [chloroplast] + 4 H+, proton [thylakoidLumen] + 2 Plastoquinol-9 [chloroplast]
   Genes: ATSah_0_CG10210 and ATSah_0_CG10980 and ATSah_0_CG11100 and ATSah_0_CG11420 and ATSah_0_1G15510 and ATSah_0_1G42560 and ATSah_0_1G60130 and ATSah_0_1G70900 and ATSah_0_2G15380 and ATSah_0_2G30860 and ATSah_0_3G30240 and ATSah_0_4G29200 and ATSah_0_5G64760 and AtCg00070 and AtCg00080 and AtCg00220 and AtCg00270 and AtCg00300 and AtCg00550 and AtCg00560 and AtCg00570 and AtCg00580 and AtCg00690 and AtCg00700
   KEGG R09503; MetaNetX MNXR112923

1090. photosystem II (PSII_h_EXP_790), EC 1.10.3.9
   2 H2O, water [chloroplast] + 4 H+, proton [chloroplast] + 4 Photon [chloroplast] + 2 Plastoquinone-9 [chloroplast] + 0.0101535 prot_G00236 [chloroplast] + 0.00851752 prot_G00247 [chloroplast] + 0.0043989 prot_G00294 [chloroplast] + 0.00585607 prot_G00357 [chloroplast] + 0.00411388 prot_G00602 [chloroplast] + 0.00354605 prot_G00645 [chloroplast] + 0.00334461 prot_G00899 [chloroplast] + 0.0105954 prot_G00948 [chloroplast] + 0.00747528 prot_G01087 [chloroplast] + 0.0266649 prot_G01623 [chloroplast] + 0.0033811 prot_G01673 [chloroplast] + 0.0115563 prot_G01681 [chloroplast] + 0.0170967 prot_G01712 [chloroplast] + 0.0144323 prot_P56761 [chloroplast] + 0.00342562 prot_P56779 [chloroplast] + 0.00150243 prot_P56781 [chloroplast] + 0.0025454 prot_P56782 [chloroplast] + 0.00239724 prot_P56790 [chloroplast] + 0.00163125 prot_P60129 [chloroplast] + 0.00139477 prot_P61839 [chloroplast] + 0.00161446 prot_P62095 [chloroplast] + 0.00152104 prot_P62100 [chloroplast] + 0.00138054 prot_P62109 [chloroplast] + 0.00172321 prot_P62113 [chloroplast] -> O2, oxygen [chloroplast] + 4 H+, proton [thylakoidLumen] + 2 Plastoquinol-9 [chloroplast]
   Genes: ATSah_0_CG10340 and ATSah_0_CG10560 and ATSah_0_CG10880 and ATSah_0_CG11100 and ATSah_0_1G15510 and ATSah_0_1G42560 and ATSah_0_1G60130 and ATSah_0_1G70900 and ATSah_0_2G15380 and ATSah_0_2G30860 and ATSah_0_3G30240 and ATSah_0_3G46130 and ATSah_0_4G14820 and AtCg00070 and AtCg00080 and AtCg00220 and AtCg00270 and AtCg00300 and AtCg00550 and AtCg00560 and AtCg00570 and AtCg00580 and AtCg00690 and AtCg00700
   KEGG R09503; MetaNetX MNXR112923

1091. photosystem II (PSII_h_EXP_791), EC 1.10.3.9
   2 H2O, water [chloroplast] + 4 H+, proton [chloroplast] + 4 Photon [chloroplast] + 2 Plastoquinone-9 [chloroplast] + 0.0101535 prot_G00236 [chloroplast] + 0.00851752 prot_G00247 [chloroplast] + 0.0043989 prot_G00294 [chloroplast] + 0.00585607 prot_G00357 [chloroplast] + 0.00411388 prot_G00602 [chloroplast] + 0.00354605 prot_G00645 [chloroplast] + 0.00334461 prot_G00899 [chloroplast] + 0.0105954 prot_G00948 [chloroplast] + 0.00747528 prot_G01087 [chloroplast] + 0.0170967 prot_G01637 [chloroplast] + 0.0115563 prot_G01681 [chloroplast] + 0.0033811 prot_G01701 [chloroplast] + 0.0266649 prot_G01737 [chloroplast] + 0.0144323 prot_P56761 [chloroplast] + 0.00342562 prot_P56779 [chloroplast] + 0.00150243 prot_P56781 [chloroplast] + 0.0025454 prot_P56782 [chloroplast] + 0.00239724 prot_P56790 [chloroplast] + 0.00163125 prot_P60129 [chloroplast] + 0.00139477 prot_P61839 [chloroplast] + 0.00161446 prot_P62095 [chloroplast] + 0.00152104 prot_P62100 [chloroplast] + 0.00138054 prot_P62109 [chloroplast] + 0.00172321 prot_P62113 [chloroplast] -> O2, oxygen [chloroplast] + 4 H+, proton [thylakoidLumen] + 2 Plastoquinol-9 [chloroplast]
   Genes: ATSah_0_CG10340 and ATSah_0_CG10660 and ATSah_0_CG10890 and ATSah_0_CG10980 and ATSah_0_1G15510 and ATSah_0_1G42560 and ATSah_0_1G60130 and ATSah_0_1G70900 and ATSah_0_2G15380 and ATSah_0_2G30860 and ATSah_0_3G30240 and ATSah_0_3G46130 and ATSah_0_4G14820 and AtCg00070 and AtCg00080 and AtCg00220 and AtCg00270 and AtCg00300 and AtCg00550 and AtCg00560 and AtCg00570 and AtCg00580 and AtCg00690 and AtCg00700
   KEGG R09503; MetaNetX MNXR112923

1092. photosystem II (PSII_h_EXP_792), EC 1.10.3.9
   2 H2O, water [chloroplast] + 4 H+, proton [chloroplast] + 4 Photon [chloroplast] + 2 Plastoquinone-9 [chloroplast] + 0.0101535 prot_G00236 [chloroplast] + 0.00851752 prot_G00247 [chloroplast] + 0.0043989 prot_G00294 [chloroplast] + 0.00585607 prot_G00357 [chloroplast] + 0.00411388 prot_G00602 [chloroplast] + 0.00354605 prot_G00645 [chloroplast] + 0.00334461 prot_G00899 [chloroplast] + 0.0105954 prot_G00948 [chloroplast] + 0.00747528 prot_G01087 [chloroplast] + 0.0033811 prot_G01591 [chloroplast] + 0.0115563 prot_G01681 [chloroplast] + 0.0170967 prot_G01712 [chloroplast] + 0.0266649 prot_G01737 [chloroplast] + 0.0144323 prot_P56761 [chloroplast] + 0.00342562 prot_P56779 [chloroplast] + 0.00150243 prot_P56781 [chloroplast] + 0.0025454 prot_P56782 [chloroplast] + 0.00239724 prot_P56790 [chloroplast] + 0.00163125 prot_P60129 [chloroplast] + 0.00139477 prot_P61839 [chloroplast] + 0.00161446 prot_P62095 [chloroplast] + 0.00152104 prot_P62100 [chloroplast] + 0.00138054 prot_P62109 [chloroplast] + 0.00172321 prot_P62113 [chloroplast] -> O2, oxygen [chloroplast] + 4 H+, proton [thylakoidLumen] + 2 Plastoquinol-9 [chloroplast]
   Genes: ATSah_0_CG10340 and ATSah_0_CG10660 and ATSah_0_CG10880 and ATSah_0_CG10990 and ATSah_0_1G15510 and ATSah_0_1G42560 and ATSah_0_1G60130 and ATSah_0_1G70900 and ATSah_0_2G15380 and ATSah_0_2G30860 and ATSah_0_3G30240 and ATSah_0_3G46130 and ATSah_0_4G14820 and AtCg00070 and AtCg00080 and AtCg00220 and AtCg00270 and AtCg00300 and AtCg00550 and AtCg00560 and AtCg00570 and AtCg00580 and AtCg00690 and AtCg00700
   KEGG R09503; MetaNetX MNXR112923

1093. photosystem II (PSII_h_EXP_793), EC 1.10.3.9
   2 H2O, water [chloroplast] + 4 H+, proton [chloroplast] + 4 Photon [chloroplast] + 2 Plastoquinone-9 [chloroplast] + 0.0101535 prot_G00236 [chloroplast] + 0.00851752 prot_G00247 [chloroplast] + 0.0043989 prot_G00294 [chloroplast] + 0.00585607 prot_G00357 [chloroplast] + 0.00411388 prot_G00602 [chloroplast] + 0.00354605 prot_G00645 [chloroplast] + 0.00334461 prot_G00899 [chloroplast] + 0.0105954 prot_G00948 [chloroplast] + 0.00747528 prot_G01087 [chloroplast] + 0.0033811 prot_G01591 [chloroplast] + 0.0266649 prot_G01623 [chloroplast] + 0.0170967 prot_G01637 [chloroplast] + 0.0115563 prot_G01681 [chloroplast] + 0.0144323 prot_P56761 [chloroplast] + 0.00342562 prot_P56779 [chloroplast] + 0.00150243 prot_P56781 [chloroplast] + 0.0025454 prot_P56782 [chloroplast] + 0.00239724 prot_P56790 [chloroplast] + 0.00163125 prot_P60129 [chloroplast] + 0.00139477 prot_P61839 [chloroplast] + 0.00161446 prot_P62095 [chloroplast] + 0.00152104 prot_P62100 [chloroplast] + 0.00138054 prot_P62109 [chloroplast] + 0.00172321 prot_P62113 [chloroplast] -> O2, oxygen [chloroplast] + 4 H+, proton [thylakoidLumen] + 2 Plastoquinol-9 [chloroplast]
   Genes: ATSah_0_CG10340 and ATSah_0_CG10560 and ATSah_0_CG10980 and ATSah_0_CG10990 and ATSah_0_1G15510 and ATSah_0_1G42560 and ATSah_0_1G60130 and ATSah_0_1G70900 and ATSah_0_2G15380 and ATSah_0_2G30860 and ATSah_0_3G30240 and ATSah_0_3G46130 and ATSah_0_4G14820 and AtCg00070 and AtCg00080 and AtCg00220 and AtCg00270 and AtCg00300 and AtCg00550 and AtCg00560 and AtCg00570 and AtCg00580 and AtCg00690 and AtCg00700
   KEGG R09503; MetaNetX MNXR112923

1094. photosystem II (PSII_h_EXP_794), EC 1.10.3.9
   2 H2O, water [chloroplast] + 4 H+, proton [chloroplast] + 4 Photon [chloroplast] + 2 Plastoquinone-9 [chloroplast] + 0.0101535 prot_G00236 [chloroplast] + 0.00851752 prot_G00247 [chloroplast] + 0.0043989 prot_G00294 [chloroplast] + 0.00585607 prot_G00357 [chloroplast] + 0.00411388 prot_G00602 [chloroplast] + 0.00354605 prot_G00645 [chloroplast] + 0.00334461 prot_G00899 [chloroplast] + 0.0105954 prot_G00948 [chloroplast] + 0.00747528 prot_G01087 [chloroplast] + 0.0033811 prot_G01591 [chloroplast] + 0.0170967 prot_G01606 [chloroplast] + 0.0118793 prot_G01662 [chloroplast] + 0.0266649 prot_G01722 [chloroplast] + 0.0144323 prot_P56761 [chloroplast] + 0.00342562 prot_P56779 [chloroplast] + 0.00150243 prot_P56781 [chloroplast] + 0.0025454 prot_P56782 [chloroplast] + 0.00239724 prot_P56790 [chloroplast] + 0.00163125 prot_P60129 [chloroplast] + 0.00139477 prot_P61839 [chloroplast] + 0.00161446 prot_P62095 [chloroplast] + 0.00152104 prot_P62100 [chloroplast] + 0.00138054 prot_P62109 [chloroplast] + 0.00172321 prot_P62113 [chloroplast] -> O2, oxygen [chloroplast] + 4 H+, proton [thylakoidLumen] + 2 Plastoquinol-9 [chloroplast]
   Genes: ATSah_0_CG10150 and ATSah_0_CG10620 and ATSah_0_CG10990 and ATSah_0_CG11090 and ATSah_0_1G15510 and ATSah_0_1G42560 and ATSah_0_1G60130 and ATSah_0_1G70900 and ATSah_0_2G15380 and ATSah_0_2G30860 and ATSah_0_3G30240 and ATSah_0_3G46130 and ATSah_0_4G14820 and AtCg00070 and AtCg00080 and AtCg00220 and AtCg00270 and AtCg00300 and AtCg00550 and AtCg00560 and AtCg00570 and AtCg00580 and AtCg00690 and AtCg00700
   KEGG R09503; MetaNetX MNXR112923

1095. photosystem II (PSII_h_EXP_795), EC 1.10.3.9
   2 H2O, water [chloroplast] + 4 H+, proton [chloroplast] + 4 Photon [chloroplast] + 2 Plastoquinone-9 [chloroplast] + 0.0101535 prot_G00236 [chloroplast] + 0.00851752 prot_G00247 [chloroplast] + 0.0043989 prot_G00294 [chloroplast] + 0.00585607 prot_G00357 [chloroplast] + 0.00411388 prot_G00602 [chloroplast] + 0.00354605 prot_G00645 [chloroplast] + 0.00334461 prot_G00899 [chloroplast] + 0.0105954 prot_G00948 [chloroplast] + 0.00747528 prot_G01087 [chloroplast] + 0.0170967 prot_G01637 [chloroplast] + 0.0118793 prot_G01662 [chloroplast] + 0.0033811 prot_G01673 [chloroplast] + 0.0266649 prot_G01722 [chloroplast] + 0.0144323 prot_P56761 [chloroplast] + 0.00342562 prot_P56779 [chloroplast] + 0.00150243 prot_P56781 [chloroplast] + 0.0025454 prot_P56782 [chloroplast] + 0.00239724 prot_P56790 [chloroplast] + 0.00163125 prot_P60129 [chloroplast] + 0.00139477 prot_P61839 [chloroplast] + 0.00161446 prot_P62095 [chloroplast] + 0.00152104 prot_P62100 [chloroplast] + 0.00138054 prot_P62109 [chloroplast] + 0.00172321 prot_P62113 [chloroplast] -> O2, oxygen [chloroplast] + 4 H+, proton [thylakoidLumen] + 2 Plastoquinol-9 [chloroplast]
   Genes: ATSah_0_CG10150 and ATSah_0_CG10620 and ATSah_0_CG10980 and ATSah_0_CG11100 and ATSah_0_1G15510 and ATSah_0_1G42560 and ATSah_0_1G60130 and ATSah_0_1G70900 and ATSah_0_2G15380 and ATSah_0_2G30860 and ATSah_0_3G30240 and ATSah_0_3G46130 and ATSah_0_4G14820 and AtCg00070 and AtCg00080 and AtCg00220 and AtCg00270 and AtCg00300 and AtCg00550 and AtCg00560 and AtCg00570 and AtCg00580 and AtCg00690 and AtCg00700
   KEGG R09503; MetaNetX MNXR112923

1096. photosystem II (PSII_h_EXP_796), EC 1.10.3.9
   2 H2O, water [chloroplast] + 4 H+, proton [chloroplast] + 4 Photon [chloroplast] + 2 Plastoquinone-9 [chloroplast] + 0.0101535 prot_G00236 [chloroplast] + 0.00851752 prot_G00247 [chloroplast] + 0.0043989 prot_G00294 [chloroplast] + 0.00585607 prot_G00357 [chloroplast] + 0.00411388 prot_G00602 [chloroplast] + 0.00354605 prot_G00645 [chloroplast] + 0.00334461 prot_G00899 [chloroplast] + 0.0105954 prot_G00948 [chloroplast] + 0.00747528 prot_G01087 [chloroplast] + 0.0170967 prot_G01606 [chloroplast] + 0.0033811 prot_G01673 [chloroplast] + 0.0118793 prot_G01704 [chloroplast] + 0.0266649 prot_G01722 [chloroplast] + 0.0144323 prot_P56761 [chloroplast] + 0.00342562 prot_P56779 [chloroplast] + 0.00150243 prot_P56781 [chloroplast] + 0.0025454 prot_P56782 [chloroplast] + 0.00239724 prot_P56790 [chloroplast] + 0.00163125 prot_P60129 [chloroplast] + 0.00139477 prot_P61839 [chloroplast] + 0.00161446 prot_P62095 [chloroplast] + 0.00152104 prot_P62100 [chloroplast] + 0.00138054 prot_P62109 [chloroplast] + 0.00172321 prot_P62113 [chloroplast] -> O2, oxygen [chloroplast] + 4 H+, proton [thylakoidLumen] + 2 Plastoquinol-9 [chloroplast]
   Genes: ATSah_0_CG10040 and ATSah_0_CG10620 and ATSah_0_CG11090 and ATSah_0_CG11100 and ATSah_0_1G15510 and ATSah_0_1G42560 and ATSah_0_1G60130 and ATSah_0_1G70900 and ATSah_0_2G15380 and ATSah_0_2G30860 and ATSah_0_3G30240 and ATSah_0_3G46130 and ATSah_0_4G14820 and AtCg00070 and AtCg00080 and AtCg00220 and AtCg00270 and AtCg00300 and AtCg00550 and AtCg00560 and AtCg00570 and AtCg00580 and AtCg00690 and AtCg00700
   KEGG R09503; MetaNetX MNXR112923

1097. photosystem II (PSII_h_EXP_797), EC 1.10.3.9
   2 H2O, water [chloroplast] + 4 H+, proton [chloroplast] + 4 Photon [chloroplast] + 2 Plastoquinone-9 [chloroplast] + 0.0101535 prot_G00236 [chloroplast] + 0.00851752 prot_G00247 [chloroplast] + 0.0043989 prot_G00294 [chloroplast] + 0.00585607 prot_G00357 [chloroplast] + 0.00411388 prot_G00602 [chloroplast] + 0.00354605 prot_G00645 [chloroplast] + 0.00334461 prot_G00899 [chloroplast] + 0.0105954 prot_G00948 [chloroplast] + 0.00747528 prot_G01087 [chloroplast] + 0.0170967 prot_G01637 [chloroplast] + 0.0115563 prot_G01681 [chloroplast] + 0.0033811 prot_G01701 [chloroplast] + 0.0266649 prot_G01722 [chloroplast] + 0.0144323 prot_P56761 [chloroplast] + 0.00342562 prot_P56779 [chloroplast] + 0.00150243 prot_P56781 [chloroplast] + 0.0025454 prot_P56782 [chloroplast] + 0.00239724 prot_P56790 [chloroplast] + 0.00163125 prot_P60129 [chloroplast] + 0.00139477 prot_P61839 [chloroplast] + 0.00161446 prot_P62095 [chloroplast] + 0.00152104 prot_P62100 [chloroplast] + 0.00138054 prot_P62109 [chloroplast] + 0.00172321 prot_P62113 [chloroplast] -> O2, oxygen [chloroplast] + 4 H+, proton [thylakoidLumen] + 2 Plastoquinol-9 [chloroplast]
   Genes: ATSah_0_CG10340 and ATSah_0_CG10620 and ATSah_0_CG10890 and ATSah_0_CG10980 and ATSah_0_1G15510 and ATSah_0_1G42560 and ATSah_0_1G60130 and ATSah_0_1G70900 and ATSah_0_2G15380 and ATSah_0_2G30860 and ATSah_0_3G30240 and ATSah_0_3G46130 and ATSah_0_4G14820 and AtCg00070 and AtCg00080 and AtCg00220 and AtCg00270 and AtCg00300 and AtCg00550 and AtCg00560 and AtCg00570 and AtCg00580 and AtCg00690 and AtCg00700
   KEGG R09503; MetaNetX MNXR112923

1098. photosystem II (PSII_h_EXP_798), EC 1.10.3.9
   2 H2O, water [chloroplast] + 4 H+, proton [chloroplast] + 4 Photon [chloroplast] + 2 Plastoquinone-9 [chloroplast] + 0.0101535 prot_G00236 [chloroplast] + 0.00851752 prot_G00247 [chloroplast] + 0.0043989 prot_G00294 [chloroplast] + 0.00585607 prot_G00357 [chloroplast] + 0.00411388 prot_G00602 [chloroplast] + 0.00354605 prot_G00645 [chloroplast] + 0.00334461 prot_G00899 [chloroplast] + 0.0105954 prot_G00948 [chloroplast] + 0.00747528 prot_G01087 [chloroplast] + 0.0033811 prot_G01591 [chloroplast] + 0.0115563 prot_G01681 [chloroplast] + 0.0170967 prot_G01712 [chloroplast] + 0.0266649 prot_G01722 [chloroplast] + 0.0144323 prot_P56761 [chloroplast] + 0.00342562 prot_P56779 [chloroplast] + 0.00150243 prot_P56781 [chloroplast] + 0.0025454 prot_P56782 [chloroplast] + 0.00239724 prot_P56790 [chloroplast] + 0.00163125 prot_P60129 [chloroplast] + 0.00139477 prot_P61839 [chloroplast] + 0.00161446 prot_P62095 [chloroplast] + 0.00152104 prot_P62100 [chloroplast] + 0.00138054 prot_P62109 [chloroplast] + 0.00172321 prot_P62113 [chloroplast] -> O2, oxygen [chloroplast] + 4 H+, proton [thylakoidLumen] + 2 Plastoquinol-9 [chloroplast]
   Genes: ATSah_0_CG10340 and ATSah_0_CG10620 and ATSah_0_CG10880 and ATSah_0_CG10990 and ATSah_0_1G15510 and ATSah_0_1G42560 and ATSah_0_1G60130 and ATSah_0_1G70900 and ATSah_0_2G15380 and ATSah_0_2G30860 and ATSah_0_3G30240 and ATSah_0_3G46130 and ATSah_0_4G14820 and AtCg00070 and AtCg00080 and AtCg00220 and AtCg00270 and AtCg00300 and AtCg00550 and AtCg00560 and AtCg00570 and AtCg00580 and AtCg00690 and AtCg00700
   KEGG R09503; MetaNetX MNXR112923

1099. photosystem II (PSII_h_EXP_799), EC 1.10.3.9
   2 H2O, water [chloroplast] + 4 H+, proton [chloroplast] + 4 Photon [chloroplast] + 2 Plastoquinone-9 [chloroplast] + 0.0101535 prot_G00236 [chloroplast] + 0.00851752 prot_G00247 [chloroplast] + 0.0043989 prot_G00294 [chloroplast] + 0.00585607 prot_G00357 [chloroplast] + 0.00411388 prot_G00602 [chloroplast] + 0.00354605 prot_G00645 [chloroplast] + 0.00334461 prot_G00899 [chloroplast] + 0.0105954 prot_G00948 [chloroplast] + 0.00747528 prot_G01087 [chloroplast] + 0.0266649 prot_G01579 [chloroplast] + 0.0170967 prot_G01606 [chloroplast] + 0.0118793 prot_G01662 [chloroplast] + 0.0033811 prot_G01673 [chloroplast] + 0.0144323 prot_P56761 [chloroplast] + 0.00342562 prot_P56779 [chloroplast] + 0.00150243 prot_P56781 [chloroplast] + 0.0025454 prot_P56782 [chloroplast] + 0.00239724 prot_P56790 [chloroplast] + 0.00163125 prot_P60129 [chloroplast] + 0.00139477 prot_P61839 [chloroplast] + 0.00161446 prot_P62095 [chloroplast] + 0.00152104 prot_P62100 [chloroplast] + 0.00138054 prot_P62109 [chloroplast] + 0.00172321 prot_P62113 [chloroplast] -> O2, oxygen [chloroplast] + 4 H+, proton [thylakoidLumen] + 2 Plastoquinol-9 [chloroplast]
   Genes: ATSah_0_CG10150 and ATSah_0_CG10480 and ATSah_0_CG11090 and ATSah_0_CG11100 and ATSah_0_1G15510 and ATSah_0_1G42560 and ATSah_0_1G60130 and ATSah_0_1G70900 and ATSah_0_2G15380 and ATSah_0_2G30860 and ATSah_0_3G30240 and ATSah_0_3G46130 and ATSah_0_4G14820 and AtCg00070 and AtCg00080 and AtCg00220 and AtCg00270 and AtCg00300 and AtCg00550 and AtCg00560 and AtCg00570 and AtCg00580 and AtCg00690 and AtCg00700
   KEGG R09503; MetaNetX MNXR112923

1100. photosystem II (PSII_h_EXP_8), EC 1.10.3.9
   2 H2O, water [chloroplast] + 4 H+, proton [chloroplast] + 4 Photon [chloroplast] + 2 Plastoquinone-9 [chloroplast] + 0.0101535 prot_G00236 [chloroplast] + 0.00851752 prot_G00247 [chloroplast] + 0.0043989 prot_G00294 [chloroplast] + 0.00585607 prot_G00357 [chloroplast] + 0.00411388 prot_G00602 [chloroplast] + 0.00354605 prot_G00645 [chloroplast] + 0.00334461 prot_G00899 [chloroplast] + 0.00721216 prot_G00996 [chloroplast] + 0.0106338 prot_G01424 [chloroplast] + 0.0170967 prot_G01606 [chloroplast] + 0.0033811 prot_G01673 [chloroplast] + 0.0118793 prot_G01693 [chloroplast] + 0.0266649 prot_G01737 [chloroplast] + 0.0144323 prot_P56761 [chloroplast] + 0.00342562 prot_P56779 [chloroplast] + 0.00150243 prot_P56781 [chloroplast] + 0.0025454 prot_P56782 [chloroplast] + 0.00239724 prot_P56790 [chloroplast] + 0.00163125 prot_P60129 [chloroplast] + 0.00139477 prot_P61839 [chloroplast] + 0.00161446 prot_P62095 [chloroplast] + 0.00152104 prot_P62100 [chloroplast] + 0.00138054 prot_P62109 [chloroplast] + 0.00172321 prot_P62113 [chloroplast] -> O2, oxygen [chloroplast] + 4 H+, proton [thylakoidLumen] + 2 Plastoquinol-9 [chloroplast]
   Genes: ATSah_0_CG10660 and ATSah_0_CG11090 and ATSah_0_CG11100 and ATSah_0_CG11420 and ATSah_0_1G15510 and ATSah_0_1G42560 and ATSah_0_1G60130 and ATSah_0_1G70900 and ATSah_0_2G15380 and ATSah_0_2G30860 and ATSah_0_3G30240 and ATSah_0_4G29200 and ATSah_0_5G64760 and AtCg00070 and AtCg00080 and AtCg00220 and AtCg00270 and AtCg00300 and AtCg00550 and AtCg00560 and AtCg00570 and AtCg00580 and AtCg00690 and AtCg00700
   KEGG R09503; MetaNetX MNXR112923

1101. photosystem II (PSII_h_EXP_80), EC 1.10.3.9
   2 H2O, water [chloroplast] + 4 H+, proton [chloroplast] + 4 Photon [chloroplast] + 2 Plastoquinone-9 [chloroplast] + 0.0101535 prot_G00236 [chloroplast] + 0.00851752 prot_G00247 [chloroplast] + 0.0043989 prot_G00294 [chloroplast] + 0.00585607 prot_G00357 [chloroplast] + 0.00411388 prot_G00602 [chloroplast] + 0.00354605 prot_G00645 [chloroplast] + 0.00334461 prot_G00899 [chloroplast] + 0.00721216 prot_G00996 [chloroplast] + 0.0106338 prot_G01424 [chloroplast] + 0.0170967 prot_G01637 [chloroplast] + 0.0033811 prot_G01701 [chloroplast] + 0.0118793 prot_G01719 [chloroplast] + 0.0266649 prot_G01748 [chloroplast] + 0.0144323 prot_P56761 [chloroplast] + 0.00342562 prot_P56779 [chloroplast] + 0.00150243 prot_P56781 [chloroplast] + 0.0025454 prot_P56782 [chloroplast] + 0.00239724 prot_P56790 [chloroplast] + 0.00163125 prot_P60129 [chloroplast] + 0.00139477 prot_P61839 [chloroplast] + 0.00161446 prot_P62095 [chloroplast] + 0.00152104 prot_P62100 [chloroplast] + 0.00138054 prot_P62109 [chloroplast] + 0.00172321 prot_P62113 [chloroplast] -> O2, oxygen [chloroplast] + 4 H+, proton [thylakoidLumen] + 2 Plastoquinol-9 [chloroplast]
   Genes: ATSah_0_CG10210 and ATSah_0_CG10890 and ATSah_0_CG10980 and ATSah_0_CG11620 and ATSah_0_1G15510 and ATSah_0_1G42560 and ATSah_0_1G60130 and ATSah_0_1G70900 and ATSah_0_2G15380 and ATSah_0_2G30860 and ATSah_0_3G30240 and ATSah_0_4G29200 and ATSah_0_5G64760 and AtCg00070 and AtCg00080 and AtCg00220 and AtCg00270 and AtCg00300 and AtCg00550 and AtCg00560 and AtCg00570 and AtCg00580 and AtCg00690 and AtCg00700
   KEGG R09503; MetaNetX MNXR112923